ECOR55_model (tsuruubi/ECORMA): Transport, ABC system
Organism: an organism or community that the file does not name
4 reactions and 9 genes.
The model file names no subsystems; reactions are grouped by the subsystem or pathway that their identifiers have in BiGG, VMH, KEGG or MetaCyc, so a group may be only a fragment of its pathway.

- L-alanine-L-glutamate [periplasm] + ATP [cytosol] + H2O [cytosol] => L-alanine-L-glutamate [cytosol] + ADP [cytosol] + H+ [cytosol] + Phosphate [cytosol]. L Alaninylglutamate  LalaLglu  transport via ABC system  periplasm, encoded by (ECOR55_cds_2403 and ECOR55_cds_2405 and ECOR55_cds_2620 and ECOR55_cds_2622) or (ECOR55_cds_2403 and ECOR55_cds_2405 and ECOR55_cds_2407 and ECOR55_cds_2620 and ECOR55_cds_2622).
- ATP [cytosol] + H2O [cytosol] + Phenylacetaldehyde [periplasm] => ADP [cytosol] + H+ [cytosol] + Phenylacetaldehyde [cytosol] + Phosphate [cytosol]. Phenylacetaldehyde transport via ABC system  periplasm, encoded by ECOR55_cds_4167.
- ATP [cytosol] + H2O [cytosol] + Phenethylamine [periplasm] => ADP [cytosol] + H+ [cytosol] + Phenethylamine [cytosol] + Phosphate [cytosol]. Phenyl ethylamine transport via ABC system  periplasm, encoded by ECOR55_cds_4167.
- ATP [cytosol] + H2O [cytosol] + Siroheme [periplasm] => ADP [cytosol] + H+ [cytosol] + Phosphate [cytosol] + Siroheme [cytosol]. Siroheme transport via ABC system  periplasm to cytosol, encoded by ECOR55_cds_3046 and ECOR55_cds_3047 and ECOR55_cds_3051.